Tropane, piperidine and pyridine alkaloid biosynthesis in Escherichia coli O104:H4 (strain 2009EL-2050)
Subsystem of Path2Models BMID000000142551, a genome-scale metabolic model of Escherichia coli O104:H4 (strain 2009EL-2050). It holds 4 reactions and 3 genes.
The model assigns no subsystems; reactions are grouped by the KEGG pathway of their KEGG reaction, so a group may be only a fragment of its pathway. Arrows are two-way because the pipeline did not curate directions.

1. L-Phenylalanine:2-oxoglutarate aminotransferase (MNXR32168_i), EC 2.6.1.1, 2.6.1.24, 2.6.1.42, 2.6.1.5, 2.6.1.57, 2.6.1.58, 2.6.1.60, 2.6.1.7, 2.6.1.9
   2-oxoglutarate + L-phenylalanine ⇌ keto-phenylpyruvate + L-glutamate  (intracellular)
   Genes: O3M_23505 or O3M_09275

2. L-phenylalanine:pyruvate aminotransferase (MNXR8072_i), EC 2.6.1.58
   pyruvate + L-phenylalanine ⇌ keto-phenylpyruvate + L-alanine zwitterion  (intracellular)
   Genes: O3M_09275 or O3M_23505

3. primary-amine oxidase (MNXR3833_i), EC 1.4.3.21, 1.4.3.6
   H(+) + NH4(+) + 1-methylpyrrolinium + hydrogen peroxide ⇌ H(+) + N-methylputrescinium(2+) + dioxygen  (intracellular)
   Genes: O3M_13515

4. primary-amine oxidase (MNXR16856_i), EC 1.4.3.21
   H(+) + H2O + dioxygen + cadaverine ⇌ H(+) + NH4(+) + hydrogen peroxide + 5-aminopentanal  (intracellular)
   Genes: O3M_13515